# Metabolic pathways - Mycolicibacterium tokaiense (part 6 of 9)
KEGG pathway mty01100
Organism: Mycolicibacterium tokaiense (Prokaryotes > Bacteria > Actinomycetota > Mycolicibacterium)
The steps and any description are KEGG's general ones. This genome's genes are matched to them by orthology.

Further reactions
3-Ketopimeloyl-[acp] methyl ester <=> 3-Hydroxypimeloyl-[acp] methyl ester. 3-Ketopimeloyl-[acp] methyl ester + NADPH + H+ <=> 3-Hydroxypimeloyl-[acp] methyl ester + NADP+ (R10120, EC 1.1.1.100). Catalysed by 3-oxoacyl-[acyl-carrier protein] reductase: fabG4, MTOK_12090, fabG_1, MTOK_14760, MTOK_14860, MTOK_15010, MTOK_15730, MTOK_16250, MTOK_19280, fabG2, MTOK_23790, MTOK_23850, MTOK_34170, MTOK_34620, MTOK_36670.
D-Ribulose 1-phosphate <=> Glycerone phosphate. D-Ribulose 1-phosphate <=> Glycerone phosphate + Glycolaldehyde (R12696, EC 4.1.2.17). Catalysed by L-fuculose-phosphate aldolase: fucA_1 (MTOK_16570), MTOK_23980, fucA_2 (MTOK_28980), fucA_3 (MTOK_45000).
2-Methoxy-6-all-trans-polyprenyl-1,4-benzoquinol <=> 5-Methoxy-2-methyl-3-(all-trans-polyprenyl)benzene-1,4-diol. S-Adenosyl-L-methionine + 2-Methoxy-6-all-trans-polyprenyl-1,4-benzoquinol <=> S-Adenosyl-L-homocysteine + 5-Methoxy-2-methyl-3-(all-trans-polyprenyl)benzene-1,4-diol (R09737, EC 2.1.1.201). Catalysed by demethylmenaquinone methyltransferase / 2-methoxy-6-polyprenyl-1,4-benzoquinol methylase: menG.
UDP-glucose <=> UDP-glucuronate. UDP-glucose + H2O + 2 NAD+ <=> UDP-glucuronate + 2 NADH + 2 H+ (R00286, EC 1.1.1.22). Catalysed by UDPglucose 6-dehydrogenase: MTOK_08890.
Xylitol <=> D-Xylulose. Xylitol + NAD+ <=> D-Xylulose + NADH + H+ (R01896, EC 1.1.1.14). Catalysed by L-iditol 2-dehydrogenase: MTOK_00130, MTOK_13300, MTOK_24910, MTOK_44970.
D-Xylulose <=> D-Xylulose 5-phosphate. ATP + D-Xylulose <=> ADP + D-Xylulose 5-phosphate (R01639, EC 2.7.1.17). Catalysed by xylulokinase: xylB_1 (MTOK_23990), xylB_2 (MTOK_24890), MTOK_37110, MTOK_45620, xylB_3 (MTOK_48210).
2-(1,2-Epoxy-1,2-dihydrophenyl)acetyl-CoA <=> 2-Oxepin-2(3H)-ylideneacetyl-CoA (R09837, EC 5.3.3.18). Catalysed by 2-(1,2-epoxy-1,2-dihydrophenyl)acetyl-CoA isomerase: MTOK_55770.
3-Oxo-5,6-dehydrosuberyl-CoA <=> 5-Carboxy-2-pentenoyl-CoA. 3-Oxo-5,6-dehydrosuberyl-CoA + CoA <=> 5-Carboxy-2-pentenoyl-CoA + Acetyl-CoA (R09839, EC 2.3.1.223). Catalysed by 2-(1,2-epoxy-1,2-dihydrophenyl)acetyl-CoA isomerase: MTOK_55770.
5-Carboxy-2-pentenoyl-CoA <=> (3S)-3-Hydroxyadipyl-CoA. 5-Carboxy-2-pentenoyl-CoA + H2O <=> (3S)-3-Hydroxyadipyl-CoA (R06942, EC 4.2.1.17). Catalysed by enoyl-CoA hydratase: echA8, echA17, MTOK_44580, echA14; 3-hydroxyacyl-CoA dehydrogenase / enoyl-CoA hydratase / 3-hydroxybutyryl-CoA epimerase: MTOK_25670.
(3S)-3-Hydroxyadipyl-CoA <=> 3-Oxoadipyl-CoA. (3S)-3-Hydroxyadipyl-CoA + NAD+ <=> 3-Oxoadipyl-CoA + NADH + H+ (R06941, EC 1.1.1.157, 1.1.1.35). Catalysed by 3-hydroxybutyryl-CoA dehydrogenase: fadB3 (MTOK_12630), MTOK_29290, MTOK_43200, MTOK_43830, MTOK_52490; 3-hydroxyacyl-CoA dehydrogenase / enoyl-CoA hydratase / 3-hydroxybutyryl-CoA epimerase: MTOK_25670.
3-Oxoadipyl-CoA <=> Succinyl-CoA. Succinyl-CoA + Acetyl-CoA <=> CoA + 3-Oxoadipyl-CoA (R00829, EC 2.3.1.16). Catalysed by acetyl-CoA acyltransferase: fadA6, fadA5, MTOK_04090, ltp1, atoB, MTOK_43330.
Pyruvate <=> L-Alanine. L-Alanine + 2-Oxoglutarate <=> Pyruvate + L-Glutamate (R00258, EC 2.6.1.2). Catalysed by alanine-synthesizing transaminase: MTOK_08830.
5,10-Methylenetetrahydromethanopterin <=> 5-Methyl-5,6,7,8-tetrahydromethanopterin. 5,10-Methylenetetrahydromethanopterin + Reduced coenzyme F420 <=> 5-Methyl-5,6,7,8-tetrahydromethanopterin + Coenzyme F420 (R04464, EC 1.5.98.2). Catalysed by 5,10-methylenetetrahydromethanopterin reductase: MTOK_12730, MTOK_26490, MTOK_30960.
(6Z,9Z,12Z,15Z,18Z,21Z)-Tetracosahexaenoyl-CoA => (2E,6Z,9Z,12Z,15Z,18Z,21Z)-Tetracosaheptaenoyl-CoA. (6Z,9Z,12Z,15Z,18Z,21Z)-Tetracosahexaenoyl-CoA + Oxygen <=> (2E,6Z,9Z,12Z,15Z,18Z,21Z)-Tetracosaheptaenoyl-CoA + Hydrogen peroxide (R07934, EC 1.3.3.6). Catalysed by acyl-CoA oxidase: MTOK_58710.
(6Z,9Z,12Z,15Z,18Z)-Tetracosapentaenoyl-CoA => (2E,6Z,9Z,12Z,15Z,18Z)-Tetracosahexaenoyl-CoA. (6Z,9Z,12Z,15Z,18Z)-Tetracosapentaenoyl-CoA + Oxygen <=> (2E,6Z,9Z,12Z,15Z,18Z)-Tetracosahexaenoyl-CoA + Hydrogen peroxide (R07950, EC 1.3.3.6). Catalysed by acyl-CoA oxidase: MTOK_58710.
N-Acetyl-L-citrulline <=> L-Citrulline. N-Acetyl-L-citrulline + H2O <=> Acetate + L-Citrulline (R09107, EC 3.5.1.16). Catalysed by acetylornithine deacetylase: MTOK_30970.
Anthraniloyl-CoA <=> 2-Methylquinolin-4-ol. Anthraniloyl-CoA + 2 Malonyl-CoA <=> 2-Methylquinolin-4-ol + 3 CO2 + 3 CoA (R12049, EC 2.3.1.-). Catalysed by acyl carrier protein: MTOK_37940, acpM (MTOK_56260).
Indoleglycerol phosphate <=> Indole. Indoleglycerol phosphate <=> Indole + D-Glyceraldehyde 3-phosphate (R02340, EC 4.2.1.20). Catalysed by tryptophan synthase alpha chain: trpA; tryptophan synthase beta chain: trpB_1; tryptophan synthase beta chain: trpB_2.
Acetate <=> Acetyl-CoA. ATP + Acetate + CoA <=> AMP + Diphosphate + Acetyl-CoA (R00235, EC 6.2.1.1). Catalysed by acetyl-CoA synthetase: MTOK_20790, MTOK_26430.
L-Gulonate <=> L-Gulono-1,4-lactone. L-Gulono-1,4-lactone + H2O <=> L-Gulonate (R02933, EC 3.1.1.17). Catalysed by gluconolactonase: MTOK_16260.
2-Amino-3-carboxymuconate semialdehyde <=> 2-Aminomuconate semialdehyde. 2-Amino-3-carboxymuconate semialdehyde <=> 2-Aminomuconate semialdehyde + CO2 (R04323, EC 4.1.1.45). Catalysed by aminocarboxymuconate-semialdehyde decarboxylase: MTOK_02140, MTOK_02170, MTOK_02590, MTOK_23910.
5,10-Methylenetetrahydrofolate <=> 5-Methyltetrahydrofolate. 5-Methyltetrahydrofolate + NAD+ <=> 5,10-Methylenetetrahydrofolate + NADH + H+ (R07168, EC 1.5.1.54). Catalysed by methylenetetrahydrofolate reductase (NADH): MTOK_54860.
2-Oxo-3-hydroxy-4-phosphobutanoate <=> O-Phospho-4-hydroxy-L-threonine. O-Phospho-4-hydroxy-L-threonine + 2-Oxoglutarate <=> 2-Oxo-3-hydroxy-4-phosphobutanoate + L-Glutamate (R05085, EC 2.6.1.52). Catalysed by phosphoserine aminotransferase: serC.
Pyridoxine phosphate <=> Pyridoxal phosphate. Pyridoxine phosphate + Oxygen <=> Hydrogen peroxide + Pyridoxal phosphate (R00278, EC 1.4.3.5). Catalysed by pyridoxamine 5'-phosphate oxidase: pdxH_1 (MTOK_26170), pdxH_2 (MTOK_51530).
L-4-Hydroxyphenylglycine + L-Arginine + L-Serine <=> Nocardicin G. 5 ATP + 3 L-4-Hydroxyphenylglycine + L-Arginine + L-Serine + H2O <=> 5 AMP + 5 Diphosphate + Nocardicin G + L-4-Hydroxyphenylglycyl-L-arginine (R10880). Catalysed by MbtH protein: MTOK_59090.
Thiamin monophosphate <=> Thiamine. Thiamin monophosphate + H2O <=> Thiamine + Orthophosphate (R02135, EC 3.1.3.100). Catalysed by ribosome biogenesis GTPase / thiamine phosphate phosphatase: MTOK_35550.
2-trans,6-trans-Farnesal <=> Farnesoic acid. 2-trans,6-trans-Farnesal + NAD+ + H2O <=> Farnesoic acid + NADH + H+ (R08146, EC 1.2.1.3). Catalysed by aldehyde dehydrogenase (NAD+): MTOK_10460, MTOK_11470, MTOK_23600, MTOK_48680.
3-Ureidopropionate <=> beta-Alanine. 3-Ureidopropionate + H2O <=> beta-Alanine + CO2 + Ammonia (R00905, EC 3.5.1.6). Catalysed by beta-ureidopropionase / N-carbamoyl-L-amino-acid hydrolase: MTOK_18130, MTOK_54120.
(R)-3-Ureidoisobutyrate <=> (R)-3-Amino-2-methylpropanoate. (R)-3-Ureidoisobutyrate + H2O <=> (R)-3-Amino-2-methylpropanoate + CO2 + Ammonia (R04666, EC 3.5.1.6). Catalysed by beta-ureidopropionase / N-carbamoyl-L-amino-acid hydrolase: MTOK_18130, MTOK_54120.
Nicotinate <=> 6-Hydroxynicotinate. Nicotinate + H2O + 2 Ferricytochrome <=> 6-Hydroxynicotinate + 2 Ferrocytochrome + 2 H+ (R09473, EC 1.17.2.1). Catalysed by nicotinate dehydrogenase subunit A: MTOK_25970.
Maleic acid <=> Fumarate (R01087, EC 5.2.1.1). Catalysed by maleate isomerase: MTOK_56650.
L-Threonine <=> 2-Oxobutanoate. L-Threonine <=> 2-Oxobutanoate + Ammonia (R00996, EC 4.3.1.19). Catalysed by threonine dehydratase: MTOK_19090, ilvA.
L-Cystathionine <=> L-Cysteine. L-Cystathionine + H2O <=> L-Cysteine + Ammonia + 2-Oxobutanoate (R01001, EC 4.4.1.1). Catalysed by cystathionine gamma-lyase: MTOK_39620.
(2R)-3-Sulfolactate <=> 3-Sulfopyruvate. (2R)-3-Sulfolactate + NAD+ <=> 3-Sulfopyruvate + NADH + H+ (R07136, EC 1.1.1.337, 1.1.1.37). Catalysed by malate dehydrogenase: mdh; L-2-hydroxycarboxylate dehydrogenase (NAD+): MTOK_02180.
D-Mannonate <=> 2-Dehydro-3-deoxy-D-gluconate. D-Mannonate <=> 2-Dehydro-3-deoxy-D-gluconate + H2O (R05606, EC 4.2.1.8). Catalysed by mannonate dehydratase: MTOK_15350.
Homogentisate <=> 4-Maleylacetoacetate. Homogentisate + Oxygen <=> 4-Maleylacetoacetate (R02519, EC 1.13.11.5). Catalysed by homogentisate 1,2-dioxygenase: hmgA (MTOK_37470).
Propanoyl-CoA <=> Propenoyl-CoA. Propanoyl-CoA + Oxygen <=> Propenoyl-CoA + Hydrogen peroxide (R12356, EC 1.3.3.6). Catalysed by acyl-CoA oxidase: MTOK_58710.
3-Oxopropanoate <=> Acetyl-CoA. 3-Oxopropanoate + CoA + NAD+ <=> Acetyl-CoA + CO2 + NADH + H+ (R00705, EC 1.2.1.18, 1.2.1.27). Catalysed by malonate-semialdehyde dehydrogenase (acetylating) / methylmalonate-semialdehyde dehydrogenase: mmsA_1 (MTOK_00490), mmsA_2 (MTOK_32600).
3-Oxopropanoate <=> Acetyl-CoA. 3-Oxopropanoate + CoA + NADP+ <=> Acetyl-CoA + CO2 + NADPH + H+ (R00706, EC 1.2.1.18). Catalysed by malonate-semialdehyde dehydrogenase (acetylating) / methylmalonate-semialdehyde dehydrogenase: mmsA_1, mmsA_2.
2-Hydroxy-5-carboxymethylmuconate semialdehyde <=> 5-Carboxymethyl-2-hydroxymuconate. 2-Hydroxy-5-carboxymethylmuconate semialdehyde + NAD+ + H2O <=> 5-Carboxymethyl-2-hydroxymuconate + NADH + H+ (R04418, EC 1.2.1.60). Catalysed by 5-carboxymethyl-2-hydroxymuconic-semialdehyde dehydrogenase: MTOK_23920.
2-Hydroxycyclohexane-1-carbonyl-CoA <=> 2-Oxocyclohexane-1-carbonyl-CoA. 2-Hydroxycyclohexane-1-carbonyl-CoA + NAD+ <=> 2-Oxocyclohexane-1-carbonyl-CoA + NADH + H+ (R05582, EC 1.1.1.-). Catalysed by 2-hydroxycyclohexanecarboxyl-CoA dehydrogenase: MTOK_14010.
L-Ribulose 5-phosphate <=> D-Xylulose 5-phosphate (R05850, EC 5.1.3.4). Catalysed by L-ribulose-5-phosphate 4-epimerase: MTOK_13320.
8-Amino-7-(carboxyamino)nonanoate <=> Dethiobiotin. 8-Amino-7-(carboxyamino)nonanoate + ATP <=> Dethiobiotin + ADP + Orthophosphate (R12934, EC 6.3.3.3). Catalysed by dethiobiotin synthetase: bioD.
D-Glucose 1-phosphate <=> CDP-glucose. CTP + D-Glucose 1-phosphate <=> Diphosphate + CDP-glucose (R00956, EC 2.7.7.33). Catalysed by glucose-1-phosphate cytidylyltransferase: MTOK_30660.
1D-myo-Inositol 3-phosphate <=> myo-Inositol. 1D-myo-Inositol 3-phosphate + H2O <=> myo-Inositol + Orthophosphate (R01187, EC 3.1.3.25). Catalysed by myo-inositol-1(or 4)-monophosphatase: suhB (MTOK_41940), impA (MTOK_45370).
L-Arginine <=> Agmatine. L-Arginine <=> Agmatine + CO2 (R00566, EC 4.1.1.19). Catalysed by arginine decarboxylase: MTOK_42340.
gamma-Glutamyl-gamma-aminobutyraldehyde <=> 4-(L-gamma-Glutamylamino)butanoate. gamma-Glutamyl-gamma-aminobutyraldehyde + NAD+ + H2O <=> 4-(L-gamma-Glutamylamino)butanoate + NADH + H+ (R07417, EC 1.2.1.99). Catalysed by 4-(gamma-glutamylamino)butanal dehydrogenase: MTOK_24000.
gamma-Glutamyl-gamma-aminobutyraldehyde <=> 4-(L-gamma-Glutamylamino)butanoate. gamma-Glutamyl-gamma-aminobutyraldehyde + NADP+ + H2O <=> 4-(L-gamma-Glutamylamino)butanoate + NADPH + H+ (R07418, EC 1.2.1.99). Catalysed by 4-(gamma-glutamylamino)butanal dehydrogenase: MTOK_24000.
D-arabino-Hex-3-ulose 6-phosphate <=> D-Fructose 6-phosphate (R05339, EC 5.3.1.27). Catalysed by 6-phospho-3-hexuloisomerase: MTOK_48640.
2-Oxo-2,3-dihydrofuran-5-acetate <=> 3-Oxoadipate. 2-Oxo-2,3-dihydrofuran-5-acetate + H2O <=> 3-Oxoadipate (R02991, EC 3.1.1.24). Catalysed by 3-oxoadipate enol-lactonase: pcaD_2 (MTOK_50140).
sn-Glycerol 3-phosphate <=> 1-Acyl-sn-glycerol 3-phosphate. sn-Glycerol 3-phosphate + Acyl-CoA <=> 1-Acyl-sn-glycerol 3-phosphate + CoA (R00851, EC 2.3.1.15). Catalysed by glycerol-3-phosphate O-acyltransferase: MTOK_60790.
1-Acyl-sn-glycerol 3-phosphate <=> Phosphatidate. Phosphatidate + CoA <=> 1-Acyl-sn-glycerol 3-phosphate + Acyl-CoA (R02241, EC 2.3.1.51). Catalysed by 1-acyl-sn-glycerol-3-phosphate acyltransferase: MTOK_54950.
1,2-Diacyl-sn-glycerol <=> Triacylglycerol. Triacylglycerol + CoA <=> 1,2-Diacyl-sn-glycerol + Acyl-CoA (R02251, EC 2.3.1.20). Catalysed by wax synthase / diacylglycerol O-acyltransferase: MTOK_10570, MTOK_19160, MTOK_35480, MTOK_50550, MTOK_55740, MTOK_60810; diacylglycerol O-acyltransferase / trehalose O-mycolyltransferase / mycolyltransferase Ag85: MTOK_12330, fbpB_1, MTOK_18270, fbpB_2, fbpC, MTOK_56580.
2,5-Dioxopentanoate <=> 2-Oxoglutarate. 2,5-Dioxopentanoate + NADP+ + H2O <=> 2-Oxoglutarate + NADPH + H+ (R00264, EC 1.2.1.26, 1.2.1.3). Catalysed by aldehyde dehydrogenase (NAD+): MTOK_10460, MTOK_11470, MTOK_23600, MTOK_48680; 2,5-dioxopentanoate dehydrogenase: MTOK_38240.
delta-Carotene <=> alpha-Carotene (R06962, EC 5.5.1.19). Catalysed by lycopene beta-cyclase: MTOK_05970.
1-Acylglycerol <=> Glycerol. 1-Acylglycerol + H2O <=> Glycerol + Fatty acid (R01351, EC 3.1.1.23). Catalysed by acylglycerol lipase: MTOK_10990.
Phthalate <=> cis-4,5-Dihydroxycyclohexa-1(6),2-diene-1,2-dicarboxylate. Phthalate + Oxygen + NADH + H+ <=> cis-4,5-Dihydroxycyclohexa-1(6),2-diene-1,2-dicarboxylate + NAD+ (R03630, EC 1.14.12.7). Catalysed by phthalate 4,5-dioxygenase reductase component: MTOK_27240.
Malonyl-CoA <=> 6-Methylsalicylate. Acetyl-CoA + 3 Malonyl-CoA + NADPH + H+ <=> 6-Methylsalicylate + 4 CoA + 3 CO2 + NADP+ + H2O (R07253, EC 2.3.1.165). Catalysed by 6-methylsalicylic acid synthase: ppsA (MTOK_59180).
L-Arogenate <=> L-Phenylalanine. L-Arogenate <=> L-Phenylalanine + H2O + CO2 (R00691, EC 4.2.1.51). Catalysed by prephenate dehydratase: pheA.
L-Glutamate 5-semialdehyde <=> L-Glutamate. L-Glutamate 5-semialdehyde + NADP+ + H2O <=> L-Glutamate + NADPH + H+ (R13148, EC 1.2.1.88). Catalysed by 1-pyrroline-5-carboxylate dehydrogenase: pruA (MTOK_03420).
Nitrite <=> Ammonia. Ammonia + 3 NAD+ + 2 H2O <=> Nitrite + 3 NADH + 3 H+ (R00787, EC 1.7.1.15). Catalysed by nitrite reductase (NADH) large subunit: nirB (MTOK_10160); nitrite reductase (NADH) small subunit: nirD (MTOK_10150).
UDP-alpha-D-galactose <=> UDP-alpha-D-galactofuranose (R00505, EC 5.4.99.9). Catalysed by UDP-galactopyranose mutase: glf (MTOK_18220).
Hexadecanoic acid <=> Palmitoyl-CoA. ATP + Hexadecanoic acid + CoA <=> AMP + Palmitoyl-CoA + Diphosphate (R01280, EC 6.2.1.3). Catalysed by long-chain-fatty-acid---CoA ligase: MTOK_52600, fadD15 (MTOK_55000), MTOK_57610.
Ubiquinone + NADH + H+ => Ubiquinol + NAD+. Ubiquinone + NADH + H+ + 4 H+ <=> Ubiquinol + NAD+ + 4 H+ (R11945, EC 7.1.1.2). Catalysed by NADH-quinone oxidoreductase subunit A: nuoA (MTOK_37370); NADH-quinone oxidoreductase subunit B: nuoB (MTOK_37360); NADH-quinone oxidoreductase subunit C: nuoC (MTOK_37350); NADH-quinone oxidoreductase subunit D: nuoD (MTOK_37340); NADH-quinone oxidoreductase subunit E: MTOK_37330; NADH-quinone oxidoreductase subunit F: nuoF (MTOK_37320); NADH-quinone oxidoreductase subunit G: nuoG (MTOK_37310); NADH-quinone oxidoreductase subunit H: nuoH (MTOK_37300); NADH-quinone oxidoreductase subunit I: nuoI (MTOK_37290); NADH-quinone oxidoreductase subunit J: MTOK_37280; NADH-quinone oxidoreductase subunit K: nuoK (MTOK_37270); NADH-quinone oxidoreductase subunit L: nuoL (MTOK_37260); NADH-quinone oxidoreductase subunit M: nuoM (MTOK_37250); NADH-quinone oxidoreductase subunit N: nuoN (MTOK_37240).
D-Ribose 5-phosphate <=> 5-Phospho-alpha-D-ribose 1-diphosphate. ATP + D-Ribose 5-phosphate <=> AMP + 5-Phospho-alpha-D-ribose 1-diphosphate (R01049, EC 2.7.6.1). Catalysed by ribose-phosphate pyrophosphokinase: prs (MTOK_06830).
D-Ribose 5-phosphate + D-Glyceraldehyde 3-phosphate + L-Glutamine <=> Pyridoxal phosphate. D-Ribose 5-phosphate + D-Glyceraldehyde 3-phosphate + L-Glutamine <=> Pyridoxal phosphate + L-Glutamate + 3 H2O + Orthophosphate (R10089, EC 4.3.3.6). Catalysed by pyridoxal 5'-phosphate synthase pdxS subunit: pdxS (MTOK_42730); pyridoxal 5'-phosphate synthase pdxT subunit: pdxT (MTOK_42750).
2-Oxoadipate <=> Glutaryl-CoA. 2-Oxoadipate + CoA + NAD+ <=> Glutaryl-CoA + CO2 + NADH + H+ (R01933, EC 1.2.1.-). Catalysed by dihydrolipoyl dehydrogenase: lpdA; 2-oxoglutarate dehydrogenase E2 component (dihydrolipoamide succinyltransferase): MTOK_57630.
Malonyl-[acyl-carrier protein] + Hexadecanoyl-[acp] <=> 3-Oxostearoyl-[acp]. Hexadecanoyl-[acp] + Malonyl-[acyl-carrier protein] <=> 3-Oxostearoyl-[acp] + Acyl-carrier protein + CO2 (R07762, EC 2.3.1.179, 2.3.1.-). Catalysed by 3-oxoacyl-[acyl-carrier-protein] synthase II: fabF-1; fatty acid synthase, bacteria type: MTOK_00180.
3-Oxostearoyl-[acp] <=> (3R)-3-Hydroxyoctadecanoyl-[acyl-carrier protein]. 3-Oxostearoyl-[acp] + NADPH + H+ <=> (3R)-3-Hydroxyoctadecanoyl-[acyl-carrier protein] + NADP+ (R07763, EC 1.1.1.100, 2.3.1.-). Catalysed by 3-oxoacyl-[acyl-carrier protein] reductase: fabG4, MTOK_12090, fabG_1, MTOK_14760, MTOK_14860, MTOK_15010, MTOK_15730, MTOK_16250, MTOK_19280, fabG2, MTOK_23790, MTOK_23850, MTOK_34170, MTOK_34620, MTOK_36670; fatty acid synthase, bacteria type: MTOK_00180.
(3R)-3-Hydroxyoctadecanoyl-[acyl-carrier protein] <=> (2E)-Octadecenoyl-[acp]. (3R)-3-Hydroxyoctadecanoyl-[acyl-carrier protein] <=> (2E)-Octadecenoyl-[acp] + H2O (R07764, EC 2.3.1.-). Catalysed by fatty acid synthase, bacteria type: MTOK_00180.
(2E)-Octadecenoyl-[acp] <=> Octadecanoyl-[acyl-carrier protein]. (2E)-Octadecenoyl-[acp] + NADH + H+ <=> Octadecanoyl-[acyl-carrier protein] + NAD+ (R07765, EC 2.3.1.-). Catalysed by fatty acid synthase, bacteria type: MTOK_00180.
Retinol <=> Retinal. Retinol + NAD+ <=> Retinal + NADH + H+ (R02124, EC 1.1.1.1). Catalysed by alcohol dehydrogenase: MTOK_42490; S-(hydroxymethyl)glutathione dehydrogenase / alcohol dehydrogenase: MTOK_23530, MTOK_58590; alcohol dehydrogenase, propanol-preferring: MTOK_27470, MTOK_37710, adhA (MTOK_50400).
CoA <=> Acyl-carrier protein. CoA + Apo-[acyl-carrier protein] <=> Adenosine 3',5'-bisphosphate + Acyl-carrier protein (R01625, EC 2.7.8.7). Catalysed by holo-[acyl-carrier protein] synthase: acpS (MTOK_00170); enterobactin synthetase component D / holo-[acyl-carrier protein] synthase: MTOK_41120.
Acyl-carrier protein <=> Pantetheine 4'-phosphate. Acyl-carrier protein + H2O <=> Pantetheine 4'-phosphate + Apo-[acyl-carrier protein] (R01623, EC 3.1.4.14). Catalysed by [acyl-carrier-protein] phosphodiesterase: MTOK_41110.
Pantetheine 4'-phosphate <=> Dephospho-CoA. Dephospho-CoA + H2O <=> Pantetheine 4'-phosphate + AMP (R03036, EC 3.6.1.9). Catalysed by nucleoside triphosphate diphosphatase: mazG (MTOK_06740).
Hexadecanoyl-[acp] <=> Hexadecenoyl-[acyl-carrier protein]. Hexadecanoyl-[acp] + 2 Reduced ferredoxin + Oxygen + 2 H+ <=> Hexadecenoyl-[acyl-carrier protein] + 2 Oxidized ferredoxin + 2 H2O (R08161, EC 1.14.19.2). Catalysed by acyl-[acyl-carrier protein] desaturase: MTOK_24600; acyl-[acyl-carrier protein] desaturase: MTOK_05270.
Hexadecanoyl-[acp] <=> Palmitoyl-CoA. Hexadecanoyl-[acp] + CoA <=> Palmitoyl-CoA + Acyl-carrier protein (R10700, EC 2.3.1.-). Catalysed by fatty acid synthase, bacteria type: MTOK_00180.
Acetyl-CoA <=> Malonyl-CoA. Malonyl-CoA <=> Acetyl-CoA + CO2 (R00233, EC 4.1.1.9). Catalysed by malonyl-CoA decarboxylase: MTOK_15890.
Acetoacetyl-CoA <=> Acetoacetate. Succinyl-CoA + Acetoacetate <=> Succinate + Acetoacetyl-CoA (R00410, EC 2.8.3.5). Catalysed by 3-oxoacid CoA-transferase subunit A: MTOK_02340, MTOK_50150; 3-oxoacid CoA-transferase subunit B: scoB (MTOK_02330), MTOK_50160.
Acetoacetyl-CoA <=> Acetoacetate. ATP + Acetoacetate + CoA <=> AMP + Diphosphate + Acetoacetyl-CoA (R01357, EC 6.2.1.16). Catalysed by acetoacetyl-CoA synthetase: MTOK_08030.
Acetoacetyl-CoA <=> (S)-3-Hydroxybutanoyl-CoA. (S)-3-Hydroxybutanoyl-CoA + NADP+ <=> Acetoacetyl-CoA + NADPH + H+ (R01976, EC 1.1.1.157). Catalysed by 3-hydroxybutyryl-CoA dehydrogenase: fadB3, MTOK_29290, MTOK_43200, MTOK_43830, MTOK_52490.
(S)-3-Hydroxybutanoyl-CoA <=> (R)-3-Hydroxybutanoyl-CoA (R03276, EC 5.1.2.3). Catalysed by 3-hydroxyacyl-CoA dehydrogenase / enoyl-CoA hydratase / 3-hydroxybutyryl-CoA epimerase: MTOK_25670.
3-Oxopropanoate <=> beta-Alanine. beta-Alanine + 2-Oxoglutarate <=> 3-Oxopropanoate + L-Glutamate (R00908, EC 2.6.1.19, 2.6.1.55). Catalysed by 4-aminobutyrate aminotransferase / (S)-3-amino-2-methylpropionate transaminase / 5-aminovalerate transaminase: gabT; taurine---2-oxoglutarate transaminase: MTOK_00500.
Propanoyl-CoA <=> Propanoyl phosphate. Propanoyl-CoA + Orthophosphate <=> Propanoyl phosphate + CoA (R00921, EC 2.3.1.8). Catalysed by phosphate acetyltransferase: pta.
Methylmalonate <=> (R)-Methylmalonyl-CoA. Methylmalonate + CoA + ATP <=> (R)-Methylmalonyl-CoA + AMP + Diphosphate (R03383, EC 6.2.1.-). Catalysed by malonyl-CoA/methylmalonyl-CoA synthetase: MTOK_15880.
Propanoyl-CoA <=> 2-Methylacetoacetyl-CoA. Propanoyl-CoA + Acetyl-CoA <=> CoA + 2-Methylacetoacetyl-CoA (R00927, EC 2.3.1.16). Catalysed by acetyl-CoA acyltransferase: fadA6, fadA5, MTOK_04090, ltp1, atoB, MTOK_43330.
2,5-Dichloro-4-oxohex-2-enedioate <=> 2,5-Dichloro-carboxymethylenebut-2-en-4-olide. 2,5-Dichloro-carboxymethylenebut-2-en-4-olide + H2O <=> 2,5-Dichloro-4-oxohex-2-enedioate (R06835, EC 3.1.1.45). Catalysed by carboxymethylenebutenolidase: MTOK_49390.
Fumarate <=> L-Aspartate. L-Aspartate <=> Fumarate + Ammonia (R00490, EC 4.3.1.1). Catalysed by aspartate ammonia-lyase: aspA (MTOK_55460).
L-Glutamate <=> L-Glutamine. L-Glutamine + H2O <=> L-Glutamate + Ammonia (R00256, EC 3.5.1.2, 6.3.5.5). Catalysed by glutaminase: glsA (MTOK_01140); carbamoyl-phosphate synthase large subunit: carB; carbamoyl-phosphate synthase small subunit: carA; phosphoribosylformylglycinamidine synthase subunit PurQ / glutaminase: purQ.
L-Glutamate <=> D-Glutamate (R00260, EC 5.1.1.3). Catalysed by glutamate racemase: murI (MTOK_00930).
2-Oxoglutarate <=> L-Glutamate. 2 L-Glutamate + NADP+ <=> L-Glutamine + 2-Oxoglutarate + NADPH + H+ (R00114, EC 1.4.1.13). Catalysed by glutamate synthase (NADPH) large chain: MTOK_17730, MTOK_19860, MTOK_45520; glutamate synthase (NADPH) small chain: gltD, MTOK_45530.
L-Glutamate <=> (S)-1-Pyrroline-5-carboxylate. (S)-1-Pyrroline-5-carboxylate + NAD+ + 2 H2O <=> L-Glutamate + NADH + H+ (R00707, EC 1.2.1.88). Catalysed by 1-pyrroline-5-carboxylate dehydrogenase: pruA.
2-Oxoglutarate <=> L-Glutamate. L-Glutamate + NAD+ + H2O <=> 2-Oxoglutarate + Ammonia + NADH + H+ (R00243, EC 1.4.1.2). Catalysed by glutamate dehydrogenase: gdh (MTOK_60640).
L-erythro-4-Hydroxyglutamate <=> L-1-Pyrroline-3-hydroxy-5-carboxylate. L-1-Pyrroline-3-hydroxy-5-carboxylate + NAD+ + 2 H2O <=> L-erythro-4-Hydroxyglutamate + NADH + H+ (R04444, EC 1.2.1.88). Catalysed by 1-pyrroline-5-carboxylate dehydrogenase: pruA.
L-erythro-4-Hydroxyglutamate <=> L-1-Pyrroline-3-hydroxy-5-carboxylate. L-1-Pyrroline-3-hydroxy-5-carboxylate + NADP+ + 2 H2O <=> L-erythro-4-Hydroxyglutamate + NADPH + H+ (R04445, EC 1.2.1.88). Catalysed by 1-pyrroline-5-carboxylate dehydrogenase: pruA.
L-erythro-4-Hydroxyglutamate <=> L-4-Hydroxyglutamate semialdehyde. L-erythro-4-Hydroxyglutamate + NADH + H+ <=> L-4-Hydroxyglutamate semialdehyde + NAD+ + H2O (R05051, EC 1.2.1.88). Catalysed by 1-pyrroline-5-carboxylate dehydrogenase: pruA.
Glyoxylate <=> Glycolate. Glycolate + Acceptor <=> Glyoxylate + Reduced acceptor (R00476, EC 1.1.99.14). Catalysed by glycolate dehydrogenase FAD-linked subunit: MTOK_02700, MTOK_27520, MTOK_36580.
Hydroxypyruvate <=> 2-Hydroxy-3-oxopropanoate (R01394, EC 5.3.1.22). Catalysed by hydroxypyruvate isomerase: MTOK_15490, MTOK_60160.
Glycine <=> L-Threonine. L-Threonine <=> Glycine + Acetaldehyde (R00751, EC 4.1.2.48). Catalysed by threonine aldolase: ltaE (MTOK_58420).
Ammonia <=> Carbamoyl phosphate. ATP + Ammonia + HCO3- <=> ADP + Carbamoyl phosphate + H2O (R00150, EC 2.7.2.2). Catalysed by carbamate kinase: arcC (MTOK_50330).
alpha-Aminopropiononitrile <=> Alanine. alpha-Aminopropiononitrile + 2 H2O <=> Alanine + Ammonia (R03542, EC 3.5.5.1). Catalysed by nitrilase: MTOK_06500, MTOK_36460.
gamma-Amino-gamma-cyanobutanoate <=> Glutamate. gamma-Amino-gamma-cyanobutanoate + 2 H2O <=> Glutamate + Ammonia (R01887, EC 3.5.5.1). Catalysed by nitrilase: MTOK_06500, MTOK_36460.
Pyruvate <=> (S)-Lactate. (S)-Lactate + 2 Ferricytochrome c <=> Pyruvate + 2 Ferrocytochrome c + 2 H+ (R00196, EC 1.1.2.3). Catalysed by L-lactate dehydrogenase (cytochrome): lldD2 (MTOK_38090).
(S)-Lactate <=> Acetate. (S)-Lactate + Oxygen <=> Acetate + CO2 + H2O (R00319, EC 1.13.12.4). Catalysed by lactate 2-monooxygenase: MTOK_01750.
Acetate <=> Acetyl-CoA. ATP + Acetate + CoA <=> ADP + Acetyl-CoA + Orthophosphate (R00229, EC 6.2.1.13). Catalysed by acetate---CoA ligase (ADP-forming): MTOK_00360, MTOK_51940.
Acetate <=> Acetyl adenylate. ATP + Acetate <=> Diphosphate + Acetyl adenylate (R00316, EC 6.2.1.1). Catalysed by acetyl-CoA synthetase: MTOK_20790, MTOK_26430.
Acetyl adenylate <=> Acetyl-CoA. Acetyl adenylate + CoA <=> AMP + Acetyl-CoA (R00236, EC 6.2.1.1). Catalysed by acetyl-CoA synthetase: MTOK_20790, MTOK_26430.
Acetaldehyde <=> Acetate. Acetaldehyde + NAD+ + H2O <=> Acetate + NADH + H+ (R00710, EC 1.2.1.3). Catalysed by aldehyde dehydrogenase (NAD+): MTOK_10460, MTOK_11470, MTOK_23600, MTOK_48680.
Acetaldehyde <=> Acetate. Acetaldehyde + NADP+ + H2O <=> Acetate + NADPH + H+ (R00711, EC 1.2.1.-). Catalysed by aldehyde dehydrogenase: MTOK_33030.
Methylphosphonate <=> alpha-D-Ribose 1-methylphosphonate 5-triphosphate. ATP + Methylphosphonate <=> alpha-D-Ribose 1-methylphosphonate 5-triphosphate + Adenine (R10185, EC 2.7.8.37). Catalysed by alpha-D-ribose 1-methylphosphonate 5-triphosphate synthase subunit PhnI: phnI (MTOK_15220); alpha-D-ribose 1-methylphosphonate 5-triphosphate synthase subunit PhnH: phnH (MTOK_15210); alpha-D-ribose 1-methylphosphonate 5-triphosphate synthase subunit PhnG: MTOK_15200.
alpha-D-Ribose 1-methylphosphonate 5-triphosphate <=> alpha-D-Ribose 1-methylphosphonate 5-phosphate. alpha-D-Ribose 1-methylphosphonate 5-triphosphate + H2O <=> alpha-D-Ribose 1-methylphosphonate 5-phosphate + Diphosphate (R10186, EC 3.6.1.63). Catalysed by alpha-D-ribose 1-methylphosphonate 5-triphosphate diphosphatase: MTOK_15260.
alpha-D-Ribose 1-methylphosphonate 5-phosphate <=> alpha-D-Ribose 1,2-cyclic phosphate 5-phosphate. alpha-D-Ribose 1-methylphosphonate 5-phosphate + S-Adenosyl-L-methionine + Reduced acceptor <=> alpha-D-Ribose 1,2-cyclic phosphate 5-phosphate + Methane + L-Methionine + 5'-Deoxyadenosine + Acceptor (R10204, EC 4.7.1.1). Catalysed by alpha-D-ribose 1-methylphosphonate 5-phosphate C-P lyase: MTOK_15230.
(S)-Lactate <=> Lactoyl-CoA. Lactoyl-CoA + Propanoate <=> (S)-Lactate + Propanoyl-CoA (R01449, EC 2.8.3.1). Catalysed by propionate CoA-transferase: MTOK_23800.
Acetyl phosphate <=> Acetate. Acetyl phosphate + H2O <=> Acetate + Orthophosphate (R00317, EC 3.6.1.7). Catalysed by acylphosphatase: acyP (MTOK_39870).
Pyruvate <=> L-Cysteine. L-Cysteine + H2O <=> Hydrogen sulfide + Pyruvate + Ammonia (R00782, EC 4.4.1.1, 4.4.1.28). Catalysed by cystathionine gamma-lyase: MTOK_39620; L-cysteine desulfidase: MTOK_20610.
L-Cystine <=> Thiocysteine. L-Cystine + H2O <=> Pyruvate + Ammonia + Thiocysteine (R02408, EC 4.4.1.1). Catalysed by cystathionine gamma-lyase: MTOK_39620.
D-Alanine <=> D-Alanyl-D-alanine. ATP + 2 D-Alanine <=> ADP + Orthophosphate + D-Alanyl-D-alanine (R01150, EC 6.3.2.4). Catalysed by D-alanine-D-alanine ligase: ddl (MTOK_39630), MTOK_57180.
Pyruvate <=> Mercaptopyruvate. Mercaptopyruvate + Thioredoxin <=> Hydrogen sulfide + Pyruvate + Thioredoxin disulfide (R03105, EC 2.8.1.2). Catalysed by thiosulfate/3-mercaptopyruvate sulfurtransferase: MTOK_17250, MTOK_24460, sseA_1 (MTOK_34960), MTOK_56920, sseA_2 (MTOK_56930).
Pyruvate <=> Acetate. Pyruvate + Ubiquinone + H2O <=> Acetate + Ubiquinol + CO2 (R03145, EC 1.2.5.1). Catalysed by pyruvate dehydrogenase (quinone): MTOK_38520.
L-Cysteine + [Enzyme]-cysteine <=> [Enzyme]-S-sulfanylcysteine. [Enzyme]-cysteine + L-Cysteine <=> [Enzyme]-S-sulfanylcysteine + L-Alanine (R07460, EC 2.8.1.7). Catalysed by cysteine desulfurase: MTOK_39070.
3-Sulfino-L-alanine <=> Hypotaurine. 3-Sulfino-L-alanine <=> Hypotaurine + CO2 (R02466, EC 4.1.1.15). Catalysed by glutamate decarboxylase: MTOK_33290.
Taurine <=> L-Cysteate. L-Cysteate <=> Taurine + CO2 (R01682, EC 4.1.1.15). Catalysed by glutamate decarboxylase: MTOK_33290.
Taurine <=> Sulfoacetaldehyde. Taurine + 2-Oxoglutarate <=> Sulfoacetaldehyde + L-Glutamate (R01684, EC 2.6.1.55). Catalysed by taurine---2-oxoglutarate transaminase: MTOK_00500.
Phosphoenolpyruvate <=> Pyruvate. Nucleoside triphosphate + Pyruvate <=> NDP + Phosphoenolpyruvate (R02320, EC 2.7.1.40). Catalysed by pyruvate kinase: pyk.
Phosphoenolpyruvate <=> Enolpyruvoyl-2-diphospho-5'-guanosine. Phosphoenolpyruvate + GTP <=> Enolpyruvoyl-2-diphospho-5'-guanosine + Diphosphate (R12646, EC 2.7.7.105). Catalysed by 2-phospho-L-lactate/phosphoenolpyruvate guanylyltransferase: cofC.
Enolpyruvoyl-2-diphospho-5'-guanosine <=> Dehydro coenzyme F420-0. Enolpyruvoyl-2-diphospho-5'-guanosine + 7,8-Didemethyl-8-hydroxy-5-deazariboflavin <=> GMP + Dehydro coenzyme F420-0 (R12648, EC 2.7.8.28). Catalysed by LPPG:FO 2-phospho-L-lactate transferase: cofD.
Dehydro coenzyme F420-0 <=> Coenzyme F420-0. Coenzyme F420-0 + FMN <=> Dehydro coenzyme F420-0 + Reduced FMN (R12720, EC 1.3.8.17). Catalysed by dehydro coenzyme F420 reductase / coenzyme F420-0:L-glutamate ligase / coenzyme F420-1:gamma-L-glutamate ligase: fbiB.
Oxaloacetate <=> L-Aspartate. L-Aspartate + H2O + Oxygen <=> Oxaloacetate + Ammonia + Hydrogen peroxide (R00357, EC 1.4.3.16). Catalysed by L-aspartate oxidase: nadB.
2-Oxoglutarate <=> Succinyl-CoA. 2-Oxoglutarate + CoA + NAD+ <=> Succinyl-CoA + CO2 + NADH + H+ (R08549, EC 1.2.1.105). Catalysed by dihydrolipoyl dehydrogenase: lpdA; 2-oxoglutarate dehydrogenase E2 component (dihydrolipoamide succinyltransferase): MTOK_57630; multifunctional 2-oxoglutarate metabolism enzyme: kgd.
D-Glutamate <=> D-Glutamine. D-Glutamine + H2O <=> D-Glutamate + Ammonia (R01579, EC 3.5.1.2). Catalysed by glutaminase: glsA; phosphoribosylformylglycinamidine synthase subunit PurQ / glutaminase: purQ.
(3S)-Citramalyl-CoA <=> (S)-2-Methylmalate. Succinyl-CoA + (S)-2-Methylmalate <=> Succinate + (3S)-Citramalyl-CoA (R03154, EC 2.8.3.22). Catalysed by itaconate CoA-transferase: MTOK_12000.
Lanosterol <=> 4,4-Dimethyl-5alpha-cholesta-8,14,24-trien-3beta-ol. Lanosterol + 6 Reduced ferredoxin + 6 H+ + 3 Oxygen <=> 4,4-Dimethyl-5alpha-cholesta-8,14,24-trien-3beta-ol + Formate + 6 Oxidized ferredoxin + 4 H2O (R12323, EC 1.14.15.36). Catalysed by sterol 14alpha-demethylase: MTOK_23560.
Succinate semialdehyde <=> 2,4-Dihydroxyhept-2-enedioate. Succinate semialdehyde + Pyruvate <=> 2,4-Dihydroxyhept-2-enedioate (R01647, EC 4.1.2.52). Catalysed by 4-hydroxy-2-oxoheptanedioate aldolase: MTOK_43130, MTOK_52440, MTOK_58100.
